Glycolysis / Gluconeogenesis in Arabidopsis thaliana
Subsystem of Model Exported from COBRA Toolbox (emilpaulitz/PCM), a genome-scale metabolic model of Arabidopsis thaliana. It holds 14 reactions and 38 genes.

1. 2-phospho-D-glycerate hydro-lyase (phosphoenolpyruvate-forming) (R00658), EC 4.2.1.11
   2-Phosphoglycerate <-> H2O, water + Phosphoenolpyruvate  (chloroplast)
   Genes: LOC120071457 or lcl_NC_052350.1_prot_XP_038879680.1_32

2. acetaldehyde:NAD+ oxidoreductase (R00710), EC 1.2.1.3, 1.2.1.5
   H2O, water + NAD+ + Acetaldehyde -> NADH + Acetate + 2 H+, proton  (chloroplast)
   Genes: ALDH3I1
   Note: Imported from aragem model, gpr from Uniprot

3. Acetate:CoA ligase (AMP-forming) (R00235), EC 6.2.1.1
   Adenosine 5-triphosphate + CoA + Acetate -> Diphosphate, Pyrophosphate + Adenosine 5-monophosphate + [FA0705] CoA 2:0 [Acetyl coenzyme A]  (chloroplast)
   Genes: lcl_NC_052349.1_prot_XP_038899318.1_1840 or lcl_NC_052349.1_prot_XP_038899326.1_1841

4. pyruvate:pyruvate acetaldehydetransferase (decarboxylating); (R00006), EC 2.2.1.6
   2 Pyruvate + H+, proton -> CO2, carbon dioxide + 2-Acetolactate  (chloroplast)
   Genes: LOC120071016 or lcl_NC_052350.1_prot_XP_038878927.1_519

5. ATP:D-fructose-6-phosphate 1-phosphotransferase (R00756), EC 2.7.1.11
   Adenosine 5-triphosphate + H+, proton + D-Fructose 6-phosphate -> Adenosine 5-diphosphate + Fructose 1,6-bisphosphate  (chloroplast)
   Genes: LOC120089800 or lcl_NC_052359.1_prot_XP_038903125.1_930

6. Pyr kinase (PyrK_h), EC 2.7.1.40
   Adenosine 5-diphosphate + Phosphoenolpyruvate + H+, proton -> Adenosine 5-triphosphate + Pyruvate  (chloroplast)
   Genes: (PKp3 and PKP-ALPHA) or (PKP-ALPHA and lcl_NC_052349.1_prot_XP_038874991.1_1431)

7. ATP:pyruvate,phosphate phosphotransferase (R00206), EC 2.7.9.1
   Adenosine 5-triphosphate + Orthophosphate + Pyruvate -> Diphosphate, Pyrophosphate + Adenosine 5-monophosphate + Phosphoenolpyruvate + H+, proton  (chloroplast)
   Genes: lcl_NC_052349.1_prot_XP_038898878.1_890 or lcl_NC_052349.1_prot_XP_038898885.1_891

8. alpha-D-Glucose 1-phosphate 1,6-phosphomutase (R00959), EC 5.4.2.2
   2 H+, proton + Glucose 1-phosphate <-> alpha-D-Glucose 6-phosphate  (chloroplast)
   Genes: LOC120092992 or lcl_NC_052360.1_prot_XP_038907206.1_744

9. ATP:pyruvate,water phosphotransferase (R00199), EC 2.7.9.2
   H2O, water + Adenosine 5-triphosphate + Pyruvate -> Orthophosphate + Adenosine 5-monophosphate + Phosphoenolpyruvate + 2 H+, proton  (chloroplast)
   Genes: GRMZM2G412611_T01.CDS
   Note: Evidence and GPR from Uniprot or BRENDA

10. acetaldehyde:NADP+ oxidoreductase (R00711), EC 1.2.1.4, 1.2.1.5
   H2O, water + NADP+ + Acetaldehyde -> NADPH + Acetate + 2 H+, proton  (chloroplast)
   Note: Imported from aragem model, gpr from Uniprot

11. D-glyceraldehyde 3-phosphate:NADP+ oxidoreductase (R01058), EC 1.2.1.9, 1.2.1.90
   H2O, water + NADP+ + Glyceraldehyde 3-phosphate -> NADPH + 2 H+, proton + 3-Phosphoglycerate  (chloroplast)
   Note: Imported from aragem model, gpr from Uniprot

12. D-glyceraldehyde-3-phosphate aldose-ketose-isomerase (R01015), EC 5.3.1.1
   Glyceraldehyde 3-phosphate <-> Dihydroxyacetone phosphate  (chloroplast)
   Genes: LOC120089284 or lcl_NC_052358.1_prot_XP_038902633.1_1892

13. D-glucose 1-epimerase (R01602), EC 5.1.3.3
   alpha-D-Glucose <-> beta-D-Glucose  (chloroplast)
   Genes: GRMZM2G047592_T01.CDS or GRMZM2G047592_T02.CDS or GRMZM2G047592_T03.CDS or GRMZM2G041356_T02.CDS or GRMZM5G898915_T05.CDS or GRMZM2G100452_T01.CDS or GRMZM2G125233_T02.CDS or GRMZM2G092621_T01.CDS or GRMZM2G041356_T01.CDS or GRMZM2G125233_T01.CDS or GRMZM5G898915_T01.CDS or GRMZM2G315401_T02.CDS or GRMZM5G898915_T02.CDS or GRMZM2G315401_T01.CDS or GRMZM2G056629_T01.CDS or GRMZM5G898915_T04.CDS or GRMZM2G056629_T02.CDS or GRMZM2G056629_T03.CDS or GRMZM5G898915_T03.CDS
   Note: Evidence and GPR from Uniprot or BRENDA

14. rxn00544 (R00755), EC 4.1.1.1
   ThPP, Thiamine pyrophosphate + Acetaldehyde -> 2-(alpha-Hydroxyethyl)thiamine diphosphate  (chloroplast)
   Genes: unknown gene
   Note: Evidence and GPR from Uniprot or BRENDA